One subsystem of SRR9222294.asm1 (Gibbons-Lab/2021_microbiome_course_data), a genome-scale metabolic model of an organism or community that the file does not name: 36 reactions and 24 genes.
The model file names no subsystems; reactions are grouped by the subsystem or pathway that their identifiers have in BiGG, VMH, KEGG or MetaCyc, so a group may be only a fragment of its pathway.

1. Acetylornithine deacetylase, EC 3.5.1.14, 3.5.1.16
   N2-Acetyl-L-ornithine + H2O → Acetate + Ornithine  (cytosol)
   Genes: k79_41_3

2. Ornithine Decarboxylase, EC 4.1.1.17
   H+ + Ornithine → CO2 + Putrescine  (cytosol)
   Genes: k79_130_33 or k79_132_17

3. Putrescine acetyltransferase, EC 2.3.1.57
   Acetyl-CoA + Putrescine → N Acetylputrescine + Coenzyme A + H+  (cytosol)
   Genes: k79_173_36 or k79_51_29

4. N acetylputrescine oxygen oxireductase  deaminating, EC 1.4.3.4
   N Acetylputrescine + H2O + O2 → Hydrogen peroxide + N4 Acetylaminobutanal + Ammonium  (cytosol)

5. N4 AcetylaminobutanalNAD oxidoreductase, EC 1.2.1.3
   H2O + N4 Acetylaminobutanal + Nicotinamide adenine dinucleotide → 4 Acetamidobutanoate + 2 H+ + Nicotinamide adenine dinucleotide - reduced  (cytosol)
   Genes: k79_59_101

6. Putrescine Transaminase, EC 2.6.1.29, 2.6.1.82
   2-Oxoglutarate + Putrescine → 4-Aminobutanal + L-Glutamate  (cytosol)
   Genes: k79_100_12

7. Aminobutyraldehyde dehydrogenase, EC 1.2.1.-, 1.2.1.19, 1.2.1.3
   4-Aminobutanal + H2O + Nicotinamide adenine dinucleotide → 4-Aminobutanoate + 2 H+ + Nicotinamide adenine dinucleotide - reduced  (cytosol)
   Genes: k79_59_101

8. 4-aminobutyrate transaminase, EC 2.6.1.19
   4-Aminobutanoate + 2-Oxoglutarate → L-Glutamate + Succinic semialdehyde  (cytosol)
   Genes: k79_100_12 or k79_101_2

9. N-acetylglutamate synthase, EC 2.3.1.1
   Acetyl-CoA + L-Glutamate → N-Acetyl-L-glutamate + Coenzyme A + H+  (cytosol)
   Genes: k79_62_4

10. Acetylornithine transaminase, EC 2.6.1.11
   N2-Acetyl-L-ornithine + 2-Oxoglutarate ⇌ N-Acetyl-L-glutamate 5-semialdehyde + L-Glutamate  (cytosol)
   Genes: k79_100_12 or k79_101_2

11. Ornithine transaminase, EC 2.6.1.13
   2-Oxoglutarate + Ornithine ⇌ L-Glutamate 5-semialdehyde + L-Glutamate  (cytosol)
   Genes: k79_100_12

12. L-glutamate 5-semialdehyde dehydratase (spontaneous)
   L-Glutamate 5-semialdehyde → 1-Pyrroline-5-carboxylate + H2O + H+  (cytosol)
   Genes: none (spontaneous)

13. Pyrroline-5-carboxylate reductase, EC 1.5.1.2
   1-Pyrroline-5-carboxylate + 2 H+ + Nicotinamide adenine dinucleotide phosphate - reduced → Nicotinamide adenine dinucleotide phosphate + L-Proline  (cytosol)
   Genes: k79_79_100

14. Pyrroline-5-carboxylate reductase(nadh), EC 1.5.1.2, 1.5.99.8
   1-Pyrroline-5-carboxylate + 2 H+ + Nicotinamide adenine dinucleotide - reduced → Nicotinamide adenine dinucleotide + L-Proline  (cytosol)
   Genes: k79_79_100

15. Glutamate 5-kinase, EC 2.7.2.11
   ATP + L-Glutamate → ADP + L-Glutamate 5-phosphate  (cytosol)

16. Glutamate-5-semialdehyde dehydrogenase, EC 1.2.1.41
   L-Glutamate 5-phosphate + H+ + Nicotinamide adenine dinucleotide phosphate - reduced → L-Glutamate 5-semialdehyde + Nicotinamide adenine dinucleotide phosphate + Phosphate  (cytosol)

17. Succinate-semialdehyde dehydrogenase (NAD), EC 1.2.1.16, 1.2.1.24
   H2O + Nicotinamide adenine dinucleotide + Succinic semialdehyde → 2 H+ + Nicotinamide adenine dinucleotide - reduced + Succinate  (cytosol)
   Genes: k79_169_26 or k79_177_78 or k79_59_101

18. Succinate-semialdehyde dehydrogenase (NADP), EC 1.2.1.16, 1.2.1.79
   H2O + Nicotinamide adenine dinucleotide phosphate + Succinic semialdehyde → 2 H+ + Nicotinamide adenine dinucleotide phosphate - reduced + Succinate  (cytosol)
   Genes: k79_177_78 or k79_59_101

19. Spermidine synthase, EC 2.5.1.16
   S-Adenosylmethioninamine + Putrescine → 5-Methylthioadenosine + H+ + Spermidine  (cytosol)
   Genes: k79_130_35

20. Methylthioadenosine nucleosidase, EC 3.2.2.16, 3.2.2.9
   5-Methylthioadenosine + H2O → 5-Methylthio-D-ribose + Adenine  (cytosol)
   Genes: k79_18_50

21. 5-methylthioribose kinase, EC 2.7.1.100
   5-Methylthio-D-ribose + ATP → 5-Methylthio-5-deoxy-D-ribose 1-phosphate + ADP + H+  (cytosol)

22. 5-methylthioribose-1-phosphate isomerase, EC 5.3.1.23
   5-Methylthio-5-deoxy-D-ribose 1-phosphate ⇌ 5-Methylthio-5-deoxy-D-ribulose 1-phosphate  (cytosol)

23. 5-Methylthio-5-deoxy-D-ribulose 1-phosphate dehydratase, EC 4.2.1.109
   5-Methylthio-5-deoxy-D-ribulose 1-phosphate → 2,3-diketo-5-methylthio-1-phosphopentane + H2O  (cytosol)

24. Adenosylmethionine decarboxylase, EC 4.1.1.50
   S-Adenosyl-L-methionine + H+ → S-Adenosylmethioninamine + CO2  (cytosol)
   Genes: k79_130_34

25. Aminopeptidase (pro-gly)
   H2O + L-Prolinylglycine → Glycine + L-Proline  (cytosol)
   Genes: k79_18_12 or k79_51_41

26. Carbamoyl-phosphate synthase (glutamine-hydrolysing), EC 6.3.5.5
   2 ATP + L-Glutamine + H2O + Bicarbonate → 2 ADP + Carbamoyl phosphate + L-Glutamate + 2 H+ + Phosphate  (cytosol)
   Genes: k79_41_43 or k79_41_44 or k79_41_46 or (k79_41_43 and k79_41_44)

27. Argininosuccinate synthase, EC 6.3.4.5
   L-Aspartate + ATP + L-Citrulline → AMP + N(omega)-(L-Arginino)succinate + H+ + Diphosphate  (cytosol)

28. Argininosuccinate lyase, EC 4.3.2.1
   N(omega)-(L-Arginino)succinate ⇌ L-Arginine + Fumarate  (cytosol)

29. Arginine decarboxylase, EC 4.1.1.19
   L-Arginine + H+ → Agmatine + CO2  (cytosol)
   Genes: k79_130_33

30. Agmatinase, EC 3.5.3.11
   Agmatine + H2O → Putrescine + Urea  (cytosol)
   Genes: k79_130_36

31. L Arginine pyruvate transaminase, EC 2.6.1.84
   L-Arginine + Pyruvate ⇌ 2-Oxoarginine + L-Alanine  (cytosol)
   Genes: k79_62_20

32. L erythro 4 Hydroxyglutamate2 oxoglutarate aminotransferase, EC 2.6.1.23
   2-Oxoglutarate + L erythro 4 Hydroxyglutamate → 4 Hydroxy 2 oxoglutarate + L-Glutamate  (cytosol)
   Genes: k79_145_121 or k79_183_24 or k79_62_20

33. L hydroxyproline reductase  NAD, EC 1.5.1.12, 1.5.1.2
   L 1 Pyrroline 3 hydroxy 5 carboxylate + 2 H+ + Nicotinamide adenine dinucleotide - reduced → Trans 4 Hydroxy L proline + Nicotinamide adenine dinucleotide  (cytosol)
   Genes: k79_79_100

34. L hydroxyproline reductase  NADP, EC 1.5.1.12, 1.5.1.2
   L 1 Pyrroline 3 hydroxy 5 carboxylate + 2 H+ + Nicotinamide adenine dinucleotide phosphate - reduced ⇌ Trans 4 Hydroxy L proline + Nicotinamide adenine dinucleotide phosphate  (cytosol)
   Genes: k79_79_100

35. Trans-4-Hydroxy-L-proline:NAD+ 5-oxidoreductase Arginine and proline metabolism EC:1.5.1.2, EC 1.5.1.12
   Trans 4 Hydroxy L proline + Nicotinamide adenine dinucleotide ⇌ L 1 Pyrroline 3 hydroxy 5 carboxylate + 2 H+ + Nicotinamide adenine dinucleotide - reduced  (cytosol)
   Genes: k79_79_100

36. PY5CDHE
   L 1 Pyrroline 3 hydroxy 5 carboxylate + 2 H2O + Nicotinamide adenine dinucleotide phosphate → L erythro 4 Hydroxyglutamate + H+ + Nicotinamide adenine dinucleotide phosphate - reduced  (cytosol)

Subsystem: Arginine and proline metabolism